One subsystem of AGORA2 Helicobacter pylori R056a, a genome-scale metabolic model of Helicobacter pylori R056a, version 2.01: 11 reactions and 10 genes.
Reactions are grouped by the subsystem they have in other AGORA2 strains.

1. acyl-carrier protein synthase, EC 2.7.8.7
   apoprotein + CoA => acyl carrier protein + H+ + adenosine 3,5-bismonophosphate(4-)  (cytoplasm)
   Genes: OUS_RS08175
   MetaNetX MNXR81542

2. 3-methyl-2-oxobutanoate hydroxymethyltransferase, EC 2.1.2.11
   3-methyl-2-oxobutanoate + H2O + 5,10-Methylenetetrahydrofolate => 2-Dehydropantoate + 5,6,7,8-Tetrahydrofolate  (cytoplasm)
   Genes: 1145118.3.656.peg
   MetaNetX MNXR3626

3. 2 dehydropantoate 2 reductase, EC 1.1.1.169
   2-Dehydropantoate + H+ + NADPH <=> NADP+ + (R)-Pantoate  (cytoplasm)
   Genes: WP_001207801.1 or OUS_RS05345
   MetaNetX MNXR1788

4. pantothenate synthase, EC 6.3.2.1
   beta-alanine + ATP + (R)-Pantoate => AMP + H+ + (R)-Pantothenate + Diphosphate  (cytoplasm)
   Genes: 1145118.3.276.peg
   MetaNetX MNXR4088

5. Pantothenate Kinase, EC 2.7.1.33
   ATP + (R)-Pantothenate => D-4-Phosphopantothenate + ADP + H+  (cytoplasm)
   Genes: 1145118.3.1274_9.peg
   Rhea 16376; KEGG R03018; MetaNetX MNXR103050

6. Phosphopantothenate-Cysteine Ligase, EC 6.3.2.-, 6.3.2.5
   D-4-Phosphopantothenate + ATP + L-cysteine => N-((R)-4-Phosphopantothenoyl)-L-cysteine + AMP + H+ + Diphosphate  (cytoplasm)
   Genes: OUS_RS08365
   Rhea 25159; KEGG R04230; MetaNetX MNXR103120

7. Phosphopantothenoylcysteine Decarboxylase, EC 4.1.1.36
   N-((R)-4-Phosphopantothenoyl)-L-cysteine + H+ => CO2 + Pantetheine 4-phosphate  (cytoplasm)
   Genes: 1145118.3.1254.peg
   Rhea 16796; KEGG R03269; MetaNetX MNXR103098

8. Phosphopantetheine Adenylyltransferase (Ec 2.7.7.3)
   ATP + H+ + Pantetheine 4-phosphate => Dephospho-CoA + Diphosphate  (cytoplasm)
   Genes: 1145118.3.169_15.peg
   MetaNetX MNXR4514

9. Dephospho Coenzyme A Kinase, EC 2.7.1.24
   ATP + Dephospho-CoA => ADP + CoA + H+  (cytoplasm)
   Genes: 1145118.3.1245_12.peg
   Rhea 18248; KEGG R00130; MetaNetX MNXR97762

10. ATP:Pantothenate 4-Phosphotransferase, EC 2.7.1.33
   ATP + pantetheine <=> ADP + H+ + Pantetheine 4-phosphate  (cytoplasm)
   Genes: 1145118.3.1274_9.peg
   MetaNetX MNXR5843

11. (R)-4-Phosphopantothenate:L-Cysteine Ligase Ec:6.3.2.5
   D-4-Phosphopantothenate + CTP + L-cysteine => N-((R)-4-Phosphopantothenoyl)-L-cysteine + CMP + H+ + Diphosphate  (cytoplasm)
   Genes: 1145118.3.1254.peg
   MetaNetX MNXR4400

Subsystem: CoA synthesis